UREA CYCLE in an organism or community that the file does not name
Subsystem of reduced_model_S40 (LewisLabUCSD/iCHO3K), a genome-scale metabolic model of an organism or community that the file does not name. It holds 31 reactions and 33 genes.

1. arginase, EC 3.5.3.1
   l-argininium(1+) + h2o => ornithine + urea ch4n2o  (cytosol)
   Genes: Arg1 or Arg2

2. glycine amidinotransferase (c), EC 2.1.4.1
   l-argininium(1+) + glycine <=> ornithine + guanidinoacetate  (cytosol)
   Genes: Gatm

3. guanidinoacetate N-methyltransferase (c), EC 2.1.1.2
   s-adenosyl-l-methionine + guanidinoacetate <=> H+ + s-adenosyl-l-homocysteine + creatine cytosol  (cytosol)
   Genes: Gamt

4. ATP Creatine kinase (c), EC 2.7.3.2
   atp c10h12n5o13p3 + creatine cytosol <=> H+ + adp c10h12n5o10p2 + phosphocreatine  (cytosol)
   Genes: Ckb or Ckm or LOC118237687

5. Creatine transport to/from mitochondria via diffusion
   creatine cytosol [cytosol] => creatine cytosol [mitochondrion]

6. ATP Creatine kinase, EC 2.7.3.2
   atp c10h12n5o13p3 + creatine cytosol <=> H+ + adp c10h12n5o10p2 + phosphocreatine  (mitochondrion)
   Genes: Ckmt2 or Ckmt1b

7. Phosphocreatine transport to/from mitochondria via diffusion
   phosphocreatine [mitochondrion] => phosphocreatine [cytosol]

8. Ornithine Decarboxylase, EC 4.1.1.17
   H+ + ornithine => co2 + putrescine  (cytosol)
   Genes: Odc1

9. GapFill-R01920, EC 2.5.1.16
   s-adenosylmethioninamine + putrescine <=> H+ + 5-methylthioadenosine + spermidine  (cytosol)
   Genes: Srm

10. RE0828
   h2o + o2 + spermidine => ammonium + hydrogen peroxide + spermidine monoaldehyde 1  (cytosol)
   Genes: Aoc3

11. RE3367
   h2o + o2 + spermidine monoaldehyde 1 => ammonium + hydrogen peroxide + spermidine dialdehyde  (cytosol)
   Genes: LOC100771382 or LOC100763954 or Aoc3

12. RE1897, EC 2.5.1.46
   NAD+ + spermidine <=> H+ + NADH + dehydrospermidine  (cytosol)
   Genes: Dhps

13. dehydrospermidine:N-4-aminobutylidenetransferase
   dehydrospermidine <=> 1 3 diaminopropane c3h12n2 + 1-pyrrolinium  (cytosol)
   Genes: Dhps

14. RE1899
   spermidine + l-lysinium(1+) <=> 1 3 diaminopropane c3h12n2 + deoxyhypusine  (cytosol)

15. 4-Aminobutanal dehydratase, EC 2.6.1.82
   4-aminobutanal <=> h2o + 1-pyrrolinium  (cytosol)

16. spermine synthase, EC 2.5.1.16, 2.5.1.22
   s-adenosylmethioninamine + spermidine => H+ + spermine c10h30n4 + 5-methylthioadenosine  (cytosol)
   Genes: Sms or LOC100769680 or LOC100765797 or LOC100769528

17. HCO3 equilibration reaction, EC 4.2.1.1
   h2o + co2 <=> H+ + bicarbonate  (cytosol)
   Genes: Ca2 or Ca3 or Ca1 or Ca13 or Ca4 or Ca7 or Ca12 or Ca14

18. HCO3 equilibration reaction, mitochondrial, EC 4.2.1.1
   h2o + co2 <=> H+ + bicarbonate  (mitochondrion)
   Genes: Ca5a or Ca5b

19. pyrroline-5-carboxylate reductase, EC 1.5.1.2, 1.5.99.8
   2 H+ + NADH + 1-pyrroline-5-carboxylate => NAD+ + l-proline  (cytosol)
   Genes: Pycr2 or Pycr3

20. RE0688
   o2 + h2o + spermine c10h30n4 => spermine monoaldehyde + hydrogen peroxide + ammonium  (extracellular space)
   Genes: LOC100771382 or LOC100763954 or Aoc3

21. RE0827
   o2 + h2o + spermine monoaldehyde => hydrogen peroxide + ammonium + spermine dialdehyde  (extracellular space)
   Genes: LOC100771382 or LOC100763954 or Aoc3

22. RE0688
   h2o + o2 + spermine(4+) => hydrogen peroxide + ammonium + spermine monoaldehyde  (peroxisome)
   Genes: LOC100763954

23. RE0827
   h2o + o2 + spermine monoaldehyde => hydrogen peroxide + ammonium + spermine dialdehyde  (peroxisome)
   Genes: LOC100763954

24. RE0689
   o2 + h2o + spermidine => hydrogen peroxide + ammonium + spermidine monoaldehyde 2  (extracellular space)
   Genes: LOC100771382 or LOC100763954 or Aoc3

25. RE0690
   o2 + h2o + spermidine monoaldehyde 2 => hydrogen peroxide + ammonium + spermidine dialdehyde  (extracellular space)
   Genes: LOC100771382 or LOC100763954 or Aoc3

26. RE0828
   o2 + h2o + spermidine => hydrogen peroxide + ammonium + spermidine monoaldehyde 1  (extracellular space)
   Genes: LOC100771382 or LOC100763954 or Aoc3

27. RE3367
   o2 + h2o + spermidine monoaldehyde 1 => hydrogen peroxide + ammonium + spermidine dialdehyde  (extracellular space)
   Genes: LOC100771382 or LOC100763954

28. Sarcosine dehydrogenase (m)
   FAD + sarcosine c3h7no2 + 5,6,7,8-tetrahydrofolate => glycine + FADH2 + 5,10-methylenetetrahydrofolate  (mitochondrion)
   Genes: Sardh

29. glutamine-pyruvate aminotransferase, EC 2.6.1.15
   l-glutamine + pyruvate => l-alanine + 2-oxoglutaramate  (cytosol)

30. glutamine-pyruvate aminotransferase (mitochondrial), EC 2.6.1.15
   pyruvate + l-glutamine => l-alanine + 2-oxoglutaramate  (mitochondrion)

31. 2-Oxoglutaramate amidohydrolase (mitochondrial), EC 3.5.1.111, 3.5.1.3
   h2o + 2-oxoglutaramate => ammonium + 2-oxoglutarate  (mitochondrion)
   Genes: Nit2